Pathway: Metabolic pathways - Corynebacterium resistens (part 3 of 6)
KEGG pathway crd01100
Organism: Corynebacterium resistens (Prokaryotes > Bacteria > Actinomycetota > Corynebacterium)
The steps and any description are KEGG's general ones. This genome's genes are matched to them by orthology.

Betaine biosynthesis, choline => betaine (module M00555, complete in this genome)
Step 2: Betaine aldehyde <=> Betaine. Betaine aldehyde + NAD+ + H2O <=> Betaine + NADH + 2 H+ (R02565, EC 1.2.1.8). Catalysed by betaine-aldehyde dehydrogenase: gbsA (CRES_1279). Alternatively: Betaine aldehyde + NADP+ + H2O <=> Betaine + NADPH + 2 H+ (R02566, EC 1.2.1.8). Catalysed by betaine-aldehyde dehydrogenase: gbsA.

Arginine biosynthesis, ornithine => arginine (module M00844, complete in this genome)
Step 1: Carbamoyl phosphate + L-Ornithine <=> L-Citrulline. Carbamoyl phosphate + L-Ornithine <=> Orthophosphate + L-Citrulline (R01398, EC 2.1.3.3). Catalysed by ornithine carbamoyltransferase: argF (CRES_0943).
Step 2: L-Citrulline + L-Aspartate <=> N-(L-Arginino)succinate. ATP + L-Citrulline + L-Aspartate <=> AMP + Diphosphate + N-(L-Arginino)succinate (R01954, EC 6.3.4.5). Catalysed by argininosuccinate synthase: argG (CRES_0945).
Step 3: N-(L-Arginino)succinate <=> L-Arginine + Fumarate. N-(L-Arginino)succinate <=> Fumarate + L-Arginine (R01086, EC 4.3.2.1). Catalysed by argininosuccinate lyase: argH (CRES_0946).

GDP-Man biosynthesis, Fru-6P => GDP-Man (module M01000, complete in this genome)
Step 1: D-Fructose 6-phosphate <=> D-Mannose 6-phosphate. D-Mannose 6-phosphate <=> D-Fructose 6-phosphate (R00772, EC 5.3.1.8). Catalysed by mannose-6-phosphate isomerase: manA (CRES_1728).
Step 2: D-Mannose 6-phosphate <=> D-Mannose 1-phosphate (R01818, EC 5.4.2.8). Catalysed by phosphomannomutase: pmmB (CRES_0387), pmmA (CRES_1729), pmmC (CRES_1767).
Step 3: D-Mannose 1-phosphate <=> GDP-mannose. GTP + D-Mannose 1-phosphate <=> Diphosphate + GDP-mannose (R00885, EC 2.7.7.13). Catalysed by mannose-1-phosphate guanylyltransferase: CRES_1733.

Cysteine biosynthesis, serine => cysteine (module M00021, complete in this genome)
Step 1: L-Serine <=> O-Acetyl-L-serine. L-Serine + Acetyl-CoA <=> O-Acetyl-L-serine + CoA (R00586, EC 2.3.1.30). Catalysed by serine O-acetyltransferase: cysE (CRES_0098).
Step 2: O-Acetyl-L-serine + Hydrogen sulfide <=> L-Cysteine. O-Acetyl-L-serine + Hydrogen sulfide <=> L-Cysteine + Acetate (R00897, EC 2.5.1.47). Catalysed by cysteine synthase: cysK (CRES_0097).

Phosphate acetyltransferase-acetate kinase pathway, acetyl-CoA => acetate (module M00579, complete in this genome)
Step 1: Acetyl-CoA <=> Acetyl phosphate. Acetyl-CoA + Orthophosphate <=> CoA + Acetyl phosphate (R00230, EC 2.3.1.8). Catalysed by phosphate acetyltransferase: pta (CRES_0148).
Step 2: Acetyl phosphate <=> Acetate. ATP + Acetate <=> ADP + Acetyl phosphate (R00315, EC 2.7.2.1). Catalysed by acetate kinase: ack (CRES_0149).

Proline degradation, proline => glutamate (module M00970, complete in this genome)
Step 1: L-Proline <=> (S)-1-Pyrroline-5-carboxylate. L-Proline + Quinone <=> (S)-1-Pyrroline-5-carboxylate + Hydroquinone (R01253, EC 1.5.5.2). Catalysed by RHH-type transcriptional regulator, proline utilization regulon repressor / proline dehydrogenase / delta 1-pyrroline-5-carboxylate dehydrogenase: putA (CRES_0374).
Step 2: (S)-1-Pyrroline-5-carboxylate <=> L-Glutamate 5-semialdehyde. L-Glutamate 5-semialdehyde <=> (S)-1-Pyrroline-5-carboxylate + H2O (R03314). Non-enzymatic.
Step 3: L-Glutamate 5-semialdehyde <=> L-Glutamate. L-Glutamate 5-semialdehyde + NADP+ + H2O <=> L-Glutamate + NADPH + H+ (R13148, EC 1.2.1.88). Catalysed by RHH-type transcriptional regulator, proline utilization regulon repressor / proline dehydrogenase / delta 1-pyrroline-5-carboxylate dehydrogenase: putA.

UDP-ManNAcA biosynthesis, UDP-GlcNAc => UDP-ManNAcA (module M01014, complete in this genome)
Step 1: UDP-N-acetyl-alpha-D-glucosamine <=> UDP-N-acetyl-D-mannosamine (R00420, EC 5.1.3.14). Catalysed by UDP-N-acetylglucosamine 2-epimerase (non-hydrolysing): CRES_0581.
Step 2: UDP-N-acetyl-D-mannosamine <=> UDP-N-acetyl-D-mannosaminouronate. UDP-N-acetyl-D-mannosamine + 2 NAD+ + H2O <=> UDP-N-acetyl-D-mannosaminouronate + 2 NADH + 2 H+ (R03317, EC 1.1.1.336). Catalysed by UDP-N-acetyl-D-mannosaminuronic acid dehydrogenase: CRES_0588.

beta-Oxidation (module M00087, partly present)
Step 1: Palmitoyl-CoA <=> trans-Hexadec-2-enoyl-CoA. Palmitoyl-CoA + FAD <=> trans-Hexadec-2-enoyl-CoA + FADH2 (R01279, EC 1.3.3.6, 1.3.8.7, 1.3.8.8). Catalysed by acyl-CoA oxidase: acx (CRES_1991); acyl-CoA dehydrogenase: fadE4 (CRES_0201); long-chain-acyl-CoA dehydrogenase: fadE2 (CRES_2009).
Step 2: trans-Hexadec-2-enoyl-CoA <=> (S)-3-Hydroxyhexadecanoyl-CoA. (S)-3-Hydroxyhexadecanoyl-CoA <=> trans-Hexadec-2-enoyl-CoA + H2O (R04738, EC 4.2.1.17). Catalysed by enoyl-CoA hydratase: echA2 (CRES_0096); 3-hydroxyacyl-CoA dehydrogenase / enoyl-CoA hydratase / 3-hydroxybutyryl-CoA epimerase: fadB1 (CRES_0562).
Step 3: (S)-3-Hydroxyhexadecanoyl-CoA <=> 3-Oxopalmitoyl-CoA. (S)-3-Hydroxyhexadecanoyl-CoA + NAD+ <=> 3-Oxopalmitoyl-CoA + NADH + H+ (R04737, EC 1.1.1.35). Catalysed by 3-hydroxyacyl-CoA dehydrogenase / enoyl-CoA hydratase / 3-hydroxybutyryl-CoA epimerase: fadB1.
Step 4: 3-Oxopalmitoyl-CoA <=> Tetradecanoyl-CoA + Acetyl-CoA. Reaction R03991. No gene is listed for this step.
Step 5: Tetradecanoyl-CoA <=> trans-Tetradec-2-enoyl-CoA. Tetradecanoyl-CoA + FAD <=> trans-Tetradec-2-enoyl-CoA + FADH2 (R03990, EC 1.3.3.6, 1.3.8.7, 1.3.8.8). Catalysed by acyl-CoA oxidase: acx; acyl-CoA dehydrogenase: fadE4; long-chain-acyl-CoA dehydrogenase: fadE2.
Step 6: trans-Tetradec-2-enoyl-CoA <=> (S)-3-Hydroxytetradecanoyl-CoA. (S)-3-Hydroxytetradecanoyl-CoA <=> trans-Tetradec-2-enoyl-CoA + H2O (R04740, EC 4.2.1.17). Catalysed by enoyl-CoA hydratase: echA2; 3-hydroxyacyl-CoA dehydrogenase / enoyl-CoA hydratase / 3-hydroxybutyryl-CoA epimerase: fadB1.
Step 7: (S)-3-Hydroxytetradecanoyl-CoA <=> 3-Oxotetradecanoyl-CoA. (S)-3-Hydroxytetradecanoyl-CoA + NAD+ <=> 3-Oxotetradecanoyl-CoA + NADH (R04739, EC 1.1.1.35). Catalysed by 3-hydroxyacyl-CoA dehydrogenase / enoyl-CoA hydratase / 3-hydroxybutyryl-CoA epimerase: fadB1.
Step 8: 3-Oxotetradecanoyl-CoA <=> Lauroyl-CoA + Acetyl-CoA. Reaction R03858. No gene is listed for this step.
Step 9: Lauroyl-CoA <=> 2-trans-Dodecenoyl-CoA. Lauroyl-CoA + FAD <=> 2-trans-Dodecenoyl-CoA + FADH2 (R03857, EC 1.3.3.6, 1.3.8.7, 1.3.8.8). Catalysed by acyl-CoA oxidase: acx; acyl-CoA dehydrogenase: fadE4; long-chain-acyl-CoA dehydrogenase: fadE2.
Step 10: 2-trans-Dodecenoyl-CoA <=> (S)-3-Hydroxydodecanoyl-CoA. (S)-3-Hydroxydodecanoyl-CoA <=> 2-trans-Dodecenoyl-CoA + H2O (R04170, EC 4.2.1.17). Catalysed by enoyl-CoA hydratase: echA2; 3-hydroxyacyl-CoA dehydrogenase / enoyl-CoA hydratase / 3-hydroxybutyryl-CoA epimerase: fadB1.
Step 11: (S)-3-Hydroxydodecanoyl-CoA <=> 3-Oxododecanoyl-CoA. (S)-3-Hydroxydodecanoyl-CoA + NAD+ <=> 3-Oxododecanoyl-CoA + NADH + H+ (R04741, EC 1.1.1.35). Catalysed by 3-hydroxyacyl-CoA dehydrogenase / enoyl-CoA hydratase / 3-hydroxybutyryl-CoA epimerase: fadB1.
Step 12: 3-Oxododecanoyl-CoA <=> Decanoyl-CoA + Acetyl-CoA. Reaction R04742. No gene is listed for this step.
Step 13: Decanoyl-CoA <=> trans-Dec-2-enoyl-CoA. Decanoyl-CoA + FAD <=> trans-Dec-2-enoyl-CoA + FADH2 (R04754, EC 1.3.3.6, 1.3.8.7, 1.3.8.8). Catalysed by acyl-CoA oxidase: acx; acyl-CoA dehydrogenase: fadE4; long-chain-acyl-CoA dehydrogenase: fadE2.
Step 14: trans-Dec-2-enoyl-CoA <=> (S)-Hydroxydecanoyl-CoA. (S)-Hydroxydecanoyl-CoA <=> trans-Dec-2-enoyl-CoA + H2O (R04744, EC 4.2.1.17). Catalysed by enoyl-CoA hydratase: echA2; 3-hydroxyacyl-CoA dehydrogenase / enoyl-CoA hydratase / 3-hydroxybutyryl-CoA epimerase: fadB1.
Step 15: (S)-Hydroxydecanoyl-CoA <=> 3-Oxodecanoyl-CoA. Reaction R04743. No gene is listed for this step.
Step 16: 3-Oxodecanoyl-CoA <=> Octanoyl-CoA + Acetyl-CoA. Reaction R03778. No gene is listed for this step.
Step 17: Octanoyl-CoA <=> trans-Oct-2-enoyl-CoA. Octanoyl-CoA + FAD <=> trans-Oct-2-enoyl-CoA + FADH2 (R03777, EC 1.3.3.6, 1.3.8.7, 1.3.8.8). Catalysed by acyl-CoA oxidase: acx; acyl-CoA dehydrogenase: fadE4; long-chain-acyl-CoA dehydrogenase: fadE2.
Step 18: trans-Oct-2-enoyl-CoA <=> (S)-3-Hydroxyoctanoyl-CoA. (S)-3-Hydroxyoctanoyl-CoA <=> trans-Oct-2-enoyl-CoA + H2O (R04746, EC 4.2.1.17). Catalysed by enoyl-CoA hydratase: echA2; 3-hydroxyacyl-CoA dehydrogenase / enoyl-CoA hydratase / 3-hydroxybutyryl-CoA epimerase: fadB1.
Step 19: (S)-3-Hydroxyoctanoyl-CoA <=> 3-Oxooctanoyl-CoA. (S)-3-Hydroxyoctanoyl-CoA + NAD+ <=> 3-Oxooctanoyl-CoA + NADH + H+ (R04745, EC 1.1.1.35). Catalysed by 3-hydroxyacyl-CoA dehydrogenase / enoyl-CoA hydratase / 3-hydroxybutyryl-CoA epimerase: fadB1.
Step 20: 3-Oxooctanoyl-CoA <=> Hexanoyl-CoA + Acetyl-CoA. Reaction R04747. No gene is listed for this step.
Step 21: Hexanoyl-CoA <=> trans-Hex-2-enoyl-CoA. Hexanoyl-CoA + FAD <=> trans-Hex-2-enoyl-CoA + FADH2 (R04751, EC 1.3.3.6, 1.3.8.7, 1.3.8.8). Catalysed by acyl-CoA oxidase: acx; acyl-CoA dehydrogenase: fadE4; long-chain-acyl-CoA dehydrogenase: fadE2.
Step 22: trans-Hex-2-enoyl-CoA <=> (S)-Hydroxyhexanoyl-CoA. (S)-Hydroxyhexanoyl-CoA <=> trans-Hex-2-enoyl-CoA + H2O (R04749, EC 4.2.1.17). Catalysed by enoyl-CoA hydratase: echA2; 3-hydroxyacyl-CoA dehydrogenase / enoyl-CoA hydratase / 3-hydroxybutyryl-CoA epimerase: fadB1.
Step 23: (S)-Hydroxyhexanoyl-CoA <=> 3-Oxohexanoyl-CoA. (S)-Hydroxyhexanoyl-CoA + NAD+ <=> 3-Oxohexanoyl-CoA + NADH + H+ (R04748, EC 1.1.1.35). Catalysed by 3-hydroxyacyl-CoA dehydrogenase / enoyl-CoA hydratase / 3-hydroxybutyryl-CoA epimerase: fadB1.
Step 24: 3-Oxohexanoyl-CoA <=> Butanoyl-CoA + Acetyl-CoA. Acetyl-CoA + Butanoyl-CoA <=> CoA + 3-Oxohexanoyl-CoA (R01177, EC 2.3.1.9). Catalysed by acetyl-CoA C-acetyltransferase: fadA1 (CRES_0563), fadA2 (CRES_0919), fadA3 (CRES_1674).
Step 25: Butanoyl-CoA <=> Crotonoyl-CoA. Butanoyl-CoA + FAD <=> FADH2 + Crotonoyl-CoA (R01175, EC 1.3.3.6, 1.3.8.7). Catalysed by acyl-CoA oxidase: acx; acyl-CoA dehydrogenase: fadE4.
Step 26: Crotonoyl-CoA <=> (S)-3-Hydroxybutanoyl-CoA. (S)-3-Hydroxybutanoyl-CoA <=> Crotonoyl-CoA + H2O (R03026, EC 4.2.1.17). Catalysed by enoyl-CoA hydratase: echA2; 3-hydroxyacyl-CoA dehydrogenase / enoyl-CoA hydratase / 3-hydroxybutyryl-CoA epimerase: fadB1.
Step 27: (S)-3-Hydroxybutanoyl-CoA <=> Acetoacetyl-CoA. (S)-3-Hydroxybutanoyl-CoA + NAD+ <=> Acetoacetyl-CoA + NADH + H+ (R01975, EC 1.1.1.35). Catalysed by 3-hydroxyacyl-CoA dehydrogenase / enoyl-CoA hydratase / 3-hydroxybutyryl-CoA epimerase: fadB1.
Step 28: Acetoacetyl-CoA <=> Acetyl-CoA. 2 Acetyl-CoA <=> CoA + Acetoacetyl-CoA (R00238, EC 2.3.1.9). Catalysed by acetyl-CoA C-acetyltransferase: fadA1, fadA2, fadA3.

Heme biosynthesis, plants and bacteria, glutamate => heme (module M00121, partly present)
Step 1: L-Glutamate <=> L-Glutamyl-tRNA(Glu). tRNA(Glu) + L-Glutamate + ATP <=> L-Glutamyl-tRNA(Glu) + Diphosphate + AMP (R05578, EC 6.1.1.17). Catalysed by glutamyl-tRNA synthetase: gltS (CRES_1340), gltX (CRES_2083).
Step 2: L-Glutamyl-tRNA(Glu) <=> (S)-4-Amino-5-oxopentanoate. Reaction R04109 (hemA), as in step 1 of module M00926.
Step 3: (S)-4-Amino-5-oxopentanoate <=> 5-Aminolevulinate. Reaction R02272 (hemL), as in step 2 of module M00926.
Step 4: 5-Aminolevulinate <=> Porphobilinogen. Reaction R00036 (hemB), as in step 3 of module M00926.
Step 5: Porphobilinogen <=> Hydroxymethylbilane. Reaction R00084 (hemC), as in step 4 of module M00926.
Step 6: Hydroxymethylbilane <=> Uroporphyrinogen III. Reaction R03165 (hemD), as in step 5 of module M00926.
Step 7: Uroporphyrinogen III <=> Coproporphyrinogen III. Reaction R03197 (hemE), as in step 6 of module M00926.
Step 8: Coproporphyrinogen III <=> Protoporphyrinogen IX. Reaction R03220 or R06895. No gene is listed for this step.
Step 9: Protoporphyrinogen IX <=> Protoporphyrin. Protoporphyrinogen IX + 3 Oxygen <=> Protoporphyrin + 3 Hydrogen peroxide (R03222, EC 1.3.3.4). Catalysed by protoporphyrinogen/coproporphyrinogen III oxidase: hemG.
Step 10: Protoporphyrin <=> Heme. Protoporphyrin + Fe2+ <=> Heme + 2 H+ (R00310, EC 4.98.1.1). Catalysed by protoporphyrin/coproporphyrin ferrochelatase: hemH.

Riboflavin biosynthesis, plants and bacteria, GTP => riboflavin/FMN/FAD (module M00125, partly present)
Step 1: GTP <=> 2,5-Diamino-6-(5-phospho-D-ribosylamino)pyrimidin-4(3H)-one. GTP + 4 H2O <=> Formate + 2,5-Diamino-6-(5-phospho-D-ribosylamino)pyrimidin-4(3H)-one + 2 Orthophosphate (R00425, EC 3.5.4.25). Catalysed by 3,4-dihydroxy 2-butanone 4-phosphate synthase / GTP cyclohydrolase II: ribA (CRES_1089).
Step 2: 2,5-Diamino-6-(5-phospho-D-ribosylamino)pyrimidin-4(3H)-one <=> 5-Amino-6-(5'-phosphoribosylamino)uracil. 2,5-Diamino-6-(5-phospho-D-ribosylamino)pyrimidin-4(3H)-one + H2O <=> 5-Amino-6-(5'-phosphoribosylamino)uracil + Ammonia (R03459, EC 3.5.4.26). Catalysed by diaminohydroxyphosphoribosylaminopyrimidine deaminase / 5-amino-6-(5-phosphoribosylamino)uracil reductase: ribD (CRES_1091).
Step 3: 5-Amino-6-(5'-phosphoribosylamino)uracil <=> 5-Amino-6-(5'-phospho-D-ribitylamino)uracil. 5-Amino-6-(5'-phospho-D-ribitylamino)uracil + NADP+ <=> 5-Amino-6-(5'-phosphoribosylamino)uracil + NADPH + H+ (R03458, EC 1.1.1.193). Catalysed by diaminohydroxyphosphoribosylaminopyrimidine deaminase / 5-amino-6-(5-phosphoribosylamino)uracil reductase: ribD.
Step 4: 5-Amino-6-(5'-phospho-D-ribitylamino)uracil <=> 5-Amino-6-(1-D-ribitylamino)uracil. Reaction R07280. No gene is listed for this step.
Step 5: New starting compound: D-Ribulose 5-phosphate <=> L-3,4-Dihydroxybutan-2-one 4-phosphate. D-Ribulose 5-phosphate <=> L-3,4-Dihydroxybutan-2-one 4-phosphate + Formate (R07281, EC 4.1.99.12). Catalysed by 3,4-dihydroxy 2-butanone 4-phosphate synthase: ribB (CRES_2002); 3,4-dihydroxy 2-butanone 4-phosphate synthase / GTP cyclohydrolase II: ribA.
Step 6: 5-Amino-6-(1-D-ribitylamino)uracil + L-3,4-Dihydroxybutan-2-one 4-phosphate <=> 6,7-Dimethyl-8-(D-ribityl)lumazine. 5-Amino-6-(1-D-ribitylamino)uracil + L-3,4-Dihydroxybutan-2-one 4-phosphate <=> 6,7-Dimethyl-8-(D-ribityl)lumazine + 2 H2O + Orthophosphate (R04457, EC 2.5.1.78). Catalysed by 6,7-dimethyl-8-ribityllumazine synthase: ribH (CRES_1088).
Step 7: 6,7-Dimethyl-8-(D-ribityl)lumazine <=> Riboflavin. 2 6,7-Dimethyl-8-(D-ribityl)lumazine <=> Riboflavin + 5-Amino-6-(1-D-ribitylamino)uracil (R00066, EC 2.5.1.9). Catalysed by riboflavin synthase: ribC (CRES_1090).
Step 8: Riboflavin <=> FMN. ATP + Riboflavin <=> ADP + FMN (R00549, EC 2.7.1.26). Catalysed by riboflavin kinase / FMN adenylyltransferase: ribF (CRES_1229).
Step 9: FMN <=> FAD. ATP + FMN <=> Diphosphate + FAD (R00161, EC 2.7.7.2). Catalysed by riboflavin kinase / FMN adenylyltransferase: ribF.

Menaquinone biosynthesis, chorismate (+ polyprenyl-PP) => menaquinol (module M00116, partly present)
Step 1: Chorismate <=> Isochorismate (R01717, EC 5.4.4.2). Catalysed by isochorismate synthase: menF (CRES_1358).
Step 2: Isochorismate <=> 2-Succinyl-5-enolpyruvyl-6-hydroxy-3-cyclohexene-1-carboxylate. Isochorismate + 2-Oxoglutarate <=> 2-Succinyl-5-enolpyruvyl-6-hydroxy-3-cyclohexene-1-carboxylate + CO2 (R08165, EC 2.2.1.9). Catalysed by 2-succinyl-5-enolpyruvyl-6-hydroxy-3-cyclohexene-1-carboxylate synthase: menD (CRES_1921).
Step 3: 2-Succinyl-5-enolpyruvyl-6-hydroxy-3-cyclohexene-1-carboxylate <=> (1R,6R)-6-Hydroxy-2-succinylcyclohexa-2,4-diene-1-carboxylate. Reaction R08166. No gene is listed for this step.
Step 4: (1R,6R)-6-Hydroxy-2-succinylcyclohexa-2,4-diene-1-carboxylate <=> 2-Succinylbenzoate. 2-Succinylbenzoate + H2O <=> (1R,6R)-6-Hydroxy-2-succinylcyclohexa-2,4-diene-1-carboxylate (R04031, EC 4.2.1.113). Catalysed by o-succinylbenzoate synthase: menC (CRES_1922).
Step 5: 2-Succinylbenzoate <=> 2-Succinylbenzoyl-CoA. ATP + 2-Succinylbenzoate + CoA <=> AMP + Diphosphate + 2-Succinylbenzoyl-CoA (R04030, EC 6.2.1.26). Catalysed by o-succinylbenzoate---CoA ligase: menE (CRES_1926).
Step 6: 2-Succinylbenzoyl-CoA <=> 1,4-Dihydroxy-2-naphthoyl-CoA. 2-Succinylbenzoyl-CoA <=> 1,4-Dihydroxy-2-naphthoyl-CoA + H2O (R07263, EC 4.1.3.36). Catalysed by naphthoate synthase: menB (CRES_1923).
Step 7: 1,4-Dihydroxy-2-naphthoyl-CoA <=> 1,4-Dihydroxy-2-naphthoate. 1,4-Dihydroxy-2-naphthoyl-CoA + H2O <=> 1,4-Dihydroxy-2-naphthoate + CoA (R07262, EC 3.1.2.28). Catalysed by 1,4-dihydroxy-2-naphthoyl-CoA hydrolase: CRES_0998.
Step 8: 1,4-Dihydroxy-2-naphthoate + all-trans-Polyprenyl diphosphate <=> Demethylmenaquinol. all-trans-Polyprenyl diphosphate + 1,4-Dihydroxy-2-naphthoate <=> Demethylmenaquinol + Diphosphate + CO2 (R10757, EC 2.5.1.74). Catalysed by 1,4-dihydroxy-2-naphthoate polyprenyltransferase: menA (CRES_1927).
Step 9: Demethylmenaquinol <=> Menaquinol. Demethylmenaquinol + S-Adenosyl-L-methionine <=> Menaquinol + S-Adenosyl-L-homocysteine (R09736, EC 2.1.1.163). Catalysed by demethylmenaquinone methyltransferase / 2-methoxy-6-polyprenyl-1,4-benzoquinol methylase: ubiE (CRES_1918).

C5 isoprenoid biosynthesis, non-mevalonate pathway (module M00096, partly present)
Step 1: D-Glyceraldehyde 3-phosphate + Pyruvate <=> 1-Deoxy-D-xylulose 5-phosphate. Pyruvate + D-Glyceraldehyde 3-phosphate <=> 1-Deoxy-D-xylulose 5-phosphate + CO2 (R05636, EC 2.2.1.7). Catalysed by 1-deoxy-D-xylulose-5-phosphate synthase: dxs (CRES_1169).
Step 2: 1-Deoxy-D-xylulose 5-phosphate <=> 2-C-Methyl-D-erythritol 4-phosphate. 2-C-Methyl-D-erythritol 4-phosphate + NADP+ <=> 1-Deoxy-D-xylulose 5-phosphate + NADPH + H+ (R05688, EC 1.1.1.267). Catalysed by 1-deoxy-D-xylulose-5-phosphate reductoisomerase: dxr (CRES_1257).
Step 3: 2-C-Methyl-D-erythritol 4-phosphate <=> 4-(Cytidine 5'-diphospho)-2-C-methyl-D-erythritol. 2-C-Methyl-D-erythritol 4-phosphate + CTP <=> 4-(Cytidine 5'-diphospho)-2-C-methyl-D-erythritol + Diphosphate (R05633, EC 2.7.7.60). Catalysed by 2-C-methyl-D-erythritol 4-phosphate cytidylyltransferase: ispD (CRES_0214).
Step 4: 4-(Cytidine 5'-diphospho)-2-C-methyl-D-erythritol <=> 2-Phospho-4-(cytidine 5'-diphospho)-2-C-methyl-D-erythritol. 4-(Cytidine 5'-diphospho)-2-C-methyl-D-erythritol + ATP <=> 2-Phospho-4-(cytidine 5'-diphospho)-2-C-methyl-D-erythritol + ADP (R05634, EC 2.7.1.148). Catalysed by 4-diphosphocytidyl-2-C-methyl-D-erythritol kinase: ispE (CRES_1644).
Step 5: 2-Phospho-4-(cytidine 5'-diphospho)-2-C-methyl-D-erythritol <=> 2-C-Methyl-D-erythritol 2,4-cyclodiphosphate. 2-Phospho-4-(cytidine 5'-diphospho)-2-C-methyl-D-erythritol <=> 2-C-Methyl-D-erythritol 2,4-cyclodiphosphate + CMP (R05637, EC 4.6.1.12). Catalysed by 2-C-methyl-D-erythritol 2,4-cyclodiphosphate synthase: ispF (CRES_0215).
Step 6: 2-C-Methyl-D-erythritol 2,4-cyclodiphosphate <=> 1-Hydroxy-2-methyl-2-butenyl 4-diphosphate. 2-C-Methyl-D-erythritol 2,4-cyclodiphosphate + 2 Reduced ferredoxin <=> 1-Hydroxy-2-methyl-2-butenyl 4-diphosphate + H2O + 2 Oxidized ferredoxin (R08689, EC 1.17.7.1). Catalysed by (E)-4-hydroxy-3-methylbut-2-enyl-diphosphate synthase: ispG (CRES_1255). Alternatively: 1-Hydroxy-2-methyl-2-butenyl 4-diphosphate + H2O + Oxidized flavodoxin <=> 2-C-Methyl-D-erythritol 2,4-cyclodiphosphate + Reduced flavodoxin (R10859, EC 1.17.7.3). Catalysed by (E)-4-hydroxy-3-methylbut-2-enyl-diphosphate synthase: ispG.
Step 7: 1-Hydroxy-2-methyl-2-butenyl 4-diphosphate <=> Isopentenyl diphosphate. 1-Hydroxy-2-methyl-2-butenyl 4-diphosphate + 2 Reduced ferredoxin + 2 H+ <=> Isopentenyl diphosphate + 2 Oxidized ferredoxin + H2O (R05884, EC 1.17.7.4). Catalysed by 4-hydroxy-3-methylbut-2-en-1-yl diphosphate reductase: ispH (CRES_1585).
Step 8: Isopentenyl diphosphate <=> Dimethylallyl diphosphate. Reaction R01123. No gene is listed for this step.

Shikimate pathway, phosphoenolpyruvate + erythrose-4P => chorismate (module M00022, partly present)
Step 1: Phosphoenolpyruvate + D-Erythrose 4-phosphate <=> 2-Dehydro-3-deoxy-D-arabino-heptonate 7-phosphate. Phosphoenolpyruvate + D-Erythrose 4-phosphate + H2O <=> 2-Dehydro-3-deoxy-D-arabino-heptonate 7-phosphate + Orthophosphate (R01826, EC 2.5.1.54). Catalysed by 3-deoxy-7-phosphoheptulonate synthase: aroG (CRES_0774).
Step 2: 2-Dehydro-3-deoxy-D-arabino-heptonate 7-phosphate <=> 3-Dehydroquinate. 2-Dehydro-3-deoxy-D-arabino-heptonate 7-phosphate <=> 3-Dehydroquinate + Orthophosphate (R03083, EC 4.2.3.4). Catalysed by 3-dehydroquinate synthase: aroB (CRES_1112).
Step 3: 3-Dehydroquinate <=> 3-Dehydroshikimate. 3-Dehydroquinate <=> 3-Dehydroshikimate + H2O (R03084, EC 4.2.1.10). Catalysed by 3-dehydroquinate dehydratase II: aroD (CRES_1111).
Step 4: 3-Dehydroshikimate <=> Shikimate. Reaction R02413. No gene is listed for this step.
Step 5: Shikimate <=> Shikimate 3-phosphate. ATP + Shikimate <=> ADP + Shikimate 3-phosphate (R02412, EC 2.7.1.71). Catalysed by shikimate kinase: aroK (CRES_1113).
Step 6: Shikimate 3-phosphate <=> 5-O-(1-Carboxyvinyl)-3-phosphoshikimate. Phosphoenolpyruvate + Shikimate 3-phosphate <=> Orthophosphate + 5-O-(1-Carboxyvinyl)-3-phosphoshikimate (R03460, EC 2.5.1.19). Catalysed by 3-phosphoshikimate 1-carboxyvinyltransferase: aroA (CRES_1711).
Step 7: 5-O-(1-Carboxyvinyl)-3-phosphoshikimate <=> Chorismate. 5-O-(1-Carboxyvinyl)-3-phosphoshikimate <=> Chorismate + Orthophosphate (R01714, EC 4.2.3.5). Catalysed by chorismate synthase: aroC (CRES_1114).

Tryptophan biosynthesis, chorismate => tryptophan (module M00023, partly present)
Step 1: Chorismate <=> Anthranilate. Chorismate + Ammonia <=> Anthranilate + Pyruvate + H2O (R00985, EC 4.1.3.27). Catalysed by anthranilate synthase component I: trpE (CRES_0838). Alternatively: Chorismate + L-Glutamine <=> Anthranilate + Pyruvate + L-Glutamate (R00986, EC 4.1.3.27). Catalysed by anthranilate synthase component I: trpE.
Step 2: Anthranilate <=> N-(5-Phospho-D-ribosyl)anthranilate. N-(5-Phospho-D-ribosyl)anthranilate + Diphosphate <=> Anthranilate + 5-Phospho-alpha-D-ribose 1-diphosphate (R01073, EC 2.4.2.18). Catalysed by anthranilate phosphoribosyltransferase: trpD (CRES_0760).
Step 3: N-(5-Phospho-D-ribosyl)anthranilate <=> 1-(2-Carboxyphenylamino)-1-deoxy-D-ribulose 5-phosphate (R03509, EC 5.3.1.24). Catalysed by phosphoribosyl isomerase A: hisA.
Step 4: 1-(2-Carboxyphenylamino)-1-deoxy-D-ribulose 5-phosphate <=> Indoleglycerol phosphate. 1-(2-Carboxyphenylamino)-1-deoxy-D-ribulose 5-phosphate <=> Indoleglycerol phosphate + CO2 + H2O (R03508, EC 4.1.1.48). Catalysed by indole-3-glycerol phosphate synthase: trpC (CRES_0840).
Step 5: Indoleglycerol phosphate <=> L-Tryptophan. L-Serine + Indoleglycerol phosphate <=> L-Tryptophan + D-Glyceraldehyde 3-phosphate + H2O (R02722, EC 4.2.1.20). Catalysed by tryptophan synthase alpha chain: trpA (CRES_0842); tryptophan synthase beta chain: trpB (CRES_0841).

De novo pyrimidine biosynthesis, glutamine (+ PRPP) => UMP (module M00051, partly present)
Step 1: L-Glutamine <=> Carbamoyl phosphate. 2 ATP + L-Glutamine + HCO3- + H2O <=> 2 ADP + Orthophosphate + L-Glutamate + Carbamoyl phosphate (R00575, EC 6.3.5.5). Catalysed by carbamoyl-phosphate synthase large subunit: carB (CRES_1103); carbamoyl-phosphate synthase small subunit: carA (CRES_1104).
Step 2: Carbamoyl phosphate <=> N-Carbamoyl-L-aspartate. Carbamoyl phosphate + L-Aspartate <=> Orthophosphate + N-Carbamoyl-L-aspartate (R01397, EC 2.1.3.2). Catalysed by aspartate carbamoyltransferase catalytic subunit: pyrB (CRES_1106).
Step 3: N-Carbamoyl-L-aspartate <=> (S)-Dihydroorotate. (S)-Dihydroorotate + H2O <=> N-Carbamoyl-L-aspartate (R01993, EC 3.5.2.3). Catalysed by dihydroorotase: pyrC (CRES_1105).
Step 4: (S)-Dihydroorotate <=> Orotate. (S)-Dihydroorotate + Quinone <=> Orotate + Hydroquinone (R01868, EC 1.3.5.2). Catalysed by dihydroorotate dehydrogenase: pyrD (CRES_1041).
Step 5: Orotate + 5-Phospho-alpha-D-ribose 1-diphosphate <=> Orotidine 5'-phosphate. Orotidine 5'-phosphate + Diphosphate <=> Orotate + 5-Phospho-alpha-D-ribose 1-diphosphate (R01870, EC 2.4.2.10). Catalysed by orotate phosphoribosyltransferase: pyrE (CRES_0290).
Step 6: Orotidine 5'-phosphate <=> UMP. Orotidine 5'-phosphate <=> UMP + CO2 (R00965, EC 4.1.1.23). Catalysed by orotidine-5'-phosphate decarboxylase: pyrF (CRES_1102).

Thiamine biosynthesis, prokaryotes, AIR (+ DXP/glycine) => TMP/TPP (module M00895, partly present)
Step 1: Sulfur-carrier protein <=> Adenylyl-[sulfur-carrier protein]. Reaction R07459. No gene is listed for this step.
Step 2: Adenylyl-[sulfur-carrier protein] <=> Thiocarboxy-[sulfur-carrier protein]. Reaction R07461. No gene is listed for this step.
Step 3: New starting compound: Glycine <=> Iminoglycine. Glycine + Oxygen <=> Iminoglycine + Hydrogen peroxide (R07463, EC 1.4.3.19). Catalysed by glycine oxidase: thiO (CRES_0950).
Step 4: 1-Deoxy-D-xylulose 5-phosphate + Iminoglycine + Thiocarboxy-[sulfur-carrier protein] <=> 2-[(2R,5Z)-2-Carboxy-4-methylthiazol-5(2H)-ylidene]ethyl phosphate. 1-Deoxy-D-xylulose 5-phosphate + Iminoglycine + Thiocarboxy-[sulfur-carrier protein] <=> 2-[(2R,5Z)-2-Carboxy-4-methylthiazol-5(2H)-ylidene]ethyl phosphate + Sulfur-carrier protein + 2 H2O (R10247, EC 2.8.1.10). Catalysed by thiazole synthase: thiG (CRES_0948).
Step 5: 2-[(2R,5Z)-2-Carboxy-4-methylthiazol-5(2H)-ylidene]ethyl phosphate <=> 2-(2-Carboxy-4-methylthiazol-5-yl)ethyl phosphate. Reaction R09977. No gene is listed for this step.
Step 6: New starting compound: Aminoimidazole ribotide <=> 4-Amino-2-methyl-5-(phosphooxymethyl)pyrimidine. Aminoimidazole ribotide + S-Adenosyl-L-methionine <=> 4-Amino-2-methyl-5-(phosphooxymethyl)pyrimidine + 5'-Deoxyadenosine + L-Methionine + Formate + CO (R03472, EC 4.1.99.17). Catalysed by phosphomethylpyrimidine synthase: thiC (CRES_0952).
Step 7: 4-Amino-2-methyl-5-(phosphooxymethyl)pyrimidine <=> 4-Amino-5-hydroxymethyl-2-methylpyrimidine diphosphate. ATP + 4-Amino-2-methyl-5-(phosphooxymethyl)pyrimidine <=> ADP + 4-Amino-5-hydroxymethyl-2-methylpyrimidine diphosphate (R04509, EC 2.7.4.7). Catalysed by hydroxymethylpyrimidine/phosphomethylpyrimidine kinase: thiD (CRES_0204).
Step 8: 4-Amino-5-hydroxymethyl-2-methylpyrimidine diphosphate + 2-(2-Carboxy-4-methylthiazol-5-yl)ethyl phosphate <=> Thiamin monophosphate. 4-Amino-5-hydroxymethyl-2-methylpyrimidine diphosphate + 2-(2-Carboxy-4-methylthiazol-5-yl)ethyl phosphate <=> Thiamin monophosphate + Diphosphate + CO2 (R10712, EC 2.5.1.3). Catalysed by thiamine-phosphate pyrophosphorylase: thiE (CRES_0951).
Step 9: Thiamin monophosphate <=> Thiamin diphosphate. ATP + Thiamin monophosphate <=> ADP + Thiamin diphosphate (R00617, EC 2.7.4.16). Catalysed by thiamine-monophosphate kinase: thiL (CRES_1306).

Mycolic acid biosynthesis, meromycolic acid + alpha-carboxyacyl-CoA + trehalose => TMM => TDM/mAGP/GMM (module M00887, partly present)
Step 1: Very-long-chain acyl-CoA <=> Very-long-chain alpha-carboxyacyl-CoA. ATP + Very-long-chain acyl-CoA + HCO3- <=> ADP + Orthophosphate + Very-long-chain alpha-carboxyacyl-CoA (R13256, EC 6.4.1.-). Catalysed by acetyl-CoA/propionyl-CoA/long-chain acyl-CoA carboxylase, biotin carboxylase, biotin carboxyl carrier protein: accBC3 (CRES_0734), accBC2 (CRES_1759); long-chain acyl-CoA carboxylase carboxyl transferase subunit: accD3 (CRES_0537); propionyl-CoA/long-chain acyl-CoA carboxylase carboxyl transferase subunit: accD2 (CRES_1752).
Step 2: New starting compound: Meromycolic acid <=> Meromycoloyl-[acp Pks13]. ATP + Meromycolic acid + Acyl-carrier protein <=> AMP + Diphosphate + Meromycoloyl-[acp Pks13] (R13274, EC 6.2.1.-). Catalysed by fatty acyl-AMP ligase FadD32: fadD1 (CRES_0535).
Step 3: Meromycoloyl-[acp Pks13] + Very-long-chain alpha-carboxyacyl-CoA + alpha,alpha-Trehalose <=> Trehalose mycolic-beta-ketoester. Meromycoloyl-[acp] + Very-long-chain alpha-carboxyacyl-CoA + alpha,alpha-Trehalose <=> Trehalose mycolic-beta-ketoester + CoA + CO2 + Acyl-carrier protein (R13275). Catalysed by polyketide synthase 13: pks13 (CRES_0536).
Step 4: Trehalose mycolic-beta-ketoester <=> Trehalose monomycolate. Trehalose monomycolate + NADP+ <=> Trehalose mycolic-beta-ketoester + NADPH + H+ (R13276). Catalysed by mycolic acid reductase: cmrA (CRES_0610).
